One subsystem of Gut microbiome atlas model msp_1160, a genome-scale metabolic model of [Clostridiaceae] bacterium CIM:MAG 987 / [Clostridium] sp. CAG:533 (metagenomic species pangenome msp_1160): 3 reactions.
The model file names no subsystems; reactions are grouped by the subsystem or pathway that their identifiers have in BiGG, VMH, KEGG or MetaCyc, so a group may be only a fragment of its pathway.

- 2-Oxoglutarate + L-Kynurenine <=> L-Glutamate + 4-(2-Aminophenyl)-2,4-dioxobutanoate in the cytosol. L-Kynurenine:2-oxoglutarate aminotransferase (EC 2.6.1.7), no gene assigned.
- 2-Oxoglutarate + 3-Hydroxy-L-kynurenine <=> L-Glutamate + 4-(2-Amino-3-hydroxyphenyl)-2,4-dioxobutanoate in the cytosol. 3-Hydroxy-L-kynurenine:2-oxoglutarate aminotransferase (EC 2.6.1.7), no gene assigned.
- H2O + Indole-3-acetamide => NH3 + Indoleacetate in the cytosol. Indole-3-acetamide amidohydrolase (EC 3.5.1.4), no gene assigned.

Subsystem: Tryptophan metabolism